model_modified (SysBioChalmers/EnzymeConstrained_humanModels): Ubiquinone synthesis
Organism: Homo sapiens
9 reactions and 3 genes.

reaction | equation | compartment | EC | gene rule | PMID
34HPLFM: 3- (4-Hydroxyphenyl-)Lactate Formation | 4-hydroxyphenylpyruvate + H+ + NADH → NAD+ + 4-hydroxyphenyllactate | mitochondria | 1.1.1.222, 1.1.1.237 | - | 11583838, 12232327
T4HCINNMFM: 4-Hydroxycinnamate Formation | 4-hydroxyphenyllactate → H2O + 4-coumarate | mitochondria | 4.2.1.- | - | 11583838, 12232327
COUCOAFm: P-Coumaroyl Coenzyme A Formation | ATP + CoA + 4-coumarate → AMP + PPi + 4-coumaroyl-CoA | mitochondria | 6.2.1.12 | - | 11583838, 12232327
4HBZCOAFm: 4-Hydroxybenzoyl Coenzyme A Formation | CoA + H2O + NAD+ + 4-coumaroyl-CoA → acetyl-CoA + H+ + NADH + 4-hydroxybenzoyl-CoA | mitochondria | - | - | 11583838, 12232327
4HBZFm: 4-Hydroxybenzoate Formation | H2O + 4-hydroxybenzoyl-CoA → 4-hydroxybenzoate + CoA + H+ | mitochondria | 3.1.2.23 | - | 11583838, 12232327
COQ6m: Ubiquinone Biosynthesis Monooxgenase Coq6 | 2-methoxy-6-(all-trans-decaprenyl)phenol + O2 → H2O + 2-Decaprenyl-6-Methoxy-1,4-Benzoquinone | mitochondria | - | COQ6 | 11051212, 1965190, 7380842
COQ5m: Ubiquinone Biosynthesis Methyltransferase Coq5 | SAM + 2-Decaprenyl-6-Methoxy-1,4-Benzoquinone → H+ + SAH + 2-Decaprenyl-6-Methoxy-3-Methyl-1,4-Benzoquinone | mitochondria | - | - | 10777520, 1965190, 7380842
COQ7m: Ubiquinone Biosynthesis Coq7 | H+ + NADPH + O2 + 2-Decaprenyl-6-Methoxy-3-Methyl-1,4-Benzoquinone → H2O + NADP+ + 2-Decaprenyl-5-Hydroxy-6-Methoxy-3-Methyl-1,4-Benzoquinone | mitochondria | 3.1.1.1 | COQ7 | 11051212, 1965190, 7380842
COQ3m: Methyltransferase Coq3 | SAM + 2-Decaprenyl-5-Hydroxy-6-Methoxy-3-Methyl-1,4-Benzoquinone → H+ + SAH + ubiquinone | mitochondria | - | COQ3 | 10777520, 11051212, 1965190, 7380842

Genes: COQ3, COQ6, COQ7